iPfu, Genome-scale metabolic model of Pyrococcus furiosus Strain DSM 3638 (zhanglab/GEM-iPfu), a genome-scale metabolic model of an organism or community that the file does not name: subsystems with one or two reactions

"DMSO reduction"
- 2 L-Cysteine (Cys-L) + Dimethyl sulfoxide ⇌ H2O + L-Cystine + Dimethyl sulfide in the cytosol. Abiotic processes involved in DMSO reduction, no gene assigned. PMID 26727899.

"transport"
- H2O [cytosol] + ATP [cytosol] + Maltodextrin(n=4) [extracellular space] → ADP [cytosol] + Phosphate [cytosol] + Maltodextrin(n=4) [cytosol]. Maltodextrin ABC transporter, encoded by PF1933 and PF1936 and PF1937 and PF1938. PMID 15803655.
- H2O [cytosol] + ATP [cytosol] + Inositol 1-phosphate [extracellular space] → ADP [cytosol] + Phosphate [cytosol] + Inositol 1-phosphate [cytosol]. Inositol phosphate transport via ABC system, encoded by PF0119 and PF0118 and PF0117.

"Nitrogen metabolism"
- H2O + NAD + Ammonia ⇌ NADH + Proton (H+) + Hydroxylamine in the cytosol. ammonia:NAD+ oxidoreductase (EC 1.7.99.1), encoded by PF0692. "not using NADH directly, but electron-transferring (ec 1.7.99.1, see R00284)"

"Glutamine Metabolism, Nicotinate and Nicotinamide Metabolism"
- ATP + Ammonia + Deamino-NAD+ → NAD + Diphosphate + AMP in the cytosol. NAD synthetase (EC 6.3.1.5), encoded by PF0098.

"Cysteine and Serine metabolism"
- Diphosphate + AMP ⇌ 5-Phospho-alpha-D-ribose 1-diphosphate (PRPP) + Adenine in the cytosol. AMP:diphosphate phospho-D-ribosyltransferase (EC 2.4.2.7, 2.4.2.8), encoded by PF1735.

"Central carbon metabolism, Citrate cycle, Pyruvate metabolism"
- NADP + L-Malate ⇌ NADPH + CO2 + Pyruvate (Pyr) + Proton (H+) in the cytosol. NADP-dependent malic enzyme (MAE) (EC 1.1.1.40), encoded by PF1026. PMID 15876562.
- CO2 + 2 Proton (H+) + Succinyl-CoA (SucCoA) + 2 Reduced ferredoxin (2[4Fe-4S]) (Fdred) ⇌ Coenzyme A (CoA) + 2-Oxoglutarate (Akg) + 2 Oxidized ferredoxin (2[4Fe-4S]) (Fdox) in the cytosol. 2-oxoglutarate:ferredoxin oxidoreductases (OGOR) (EC 1.2.7.3, 1.2.7.11), encoded by PF1767 and (PF1770 or PF1773) and (PF1769 or PF1772) and (PF1768 or PF1771). PMID 8830683, 11265457, 25506719.

"Branch-chain amino acids metabolism, Valine, leucine and isoleucine metabolism, Butanoate metabolism, C5-Branched dibasic acid metabolism"
- 2 Pyruvate (Pyr) → CO2 + (S)-2-Acetolactate in the cytosol. pyruvate:pyruvate acetaldehydetransferase (decarboxylating) (EC 2.2.1.6), encoded by PF0935. PMID 26721637. "TPP-dependent enzymatic reaction (R00014+R04672)"

"Central carbon metabolism, Glycolysis or Gluconeogenesis, amino acid degradation"
- ADP + Phosphate + Acetyl-CoA (AcCoA) → ATP + Coenzyme A (CoA) + Acetate in the cytosol. ADP-dependent Acetate:CoA synthetase (ACS1-A, ACS4-A, ACS5-A) (EC 6.2.1.13), encoded by PF1837 and (PF1838 or PF1085 or PF1540). PMID 24669200.
- Phosphate + Acetyl-CoA (AcCoA) + GDP → Coenzyme A (CoA) + Acetate + GTP in the cytosol. GTP-dependent Acetate:CoA synthetase (ACS1-G, ACS4-G, ACS5-G) (EC 6.2.1.13), encoded by PF1787 and (PF1838 or PF1085 or PF1540). PMID 24669200.

"Glutamine Metabolism"
- ATP + Ammonia + L-Glutamic acid (Glu-L) → ADP + Phosphate + L-Glutamine (Gln-L) in the cytosol. L-Glutamate:ammonia ligase (ADP-forming) (EC 6.3.1.2), encoded by PF0450.

"Alanine, aspartate and glutamate metabolism"
- 2-Oxoglutarate (Akg) + L-Alanine (Ala-L) ⇌ Pyruvate (Pyr) + L-Glutamic acid (Glu-L) in the cytosol. Alanine aminotransferase (AlaAT) (EC 2.6.1.2), encoded by PF1497. PMID 10762259.
- 2-Oxoglutarate (Akg) + L-Aspartic acid (Asp-L) ⇌ L-Glutamic acid (Glu-L) + Oxaloacetate (Oaa) in the cytosol. L-Aspartate:2-oxoglutarate aminotransferase (AspAT) (EC 2.6.1.1), encoded by PF1702. PMID 15803651.

"Alanine, aspartate and glutamate metabolism, CoA biosynthesis"
- L-Glutamic acid (Glu-L) → CO2 + 4-Aminobutanoate in the cytosol. L-glutamate 1-carboxy-lyase (GAD) (EC 4.1.1.15), encoded by PF1159. PMID 24415726. "change this reaction from bidirectional to mon-directional (CO2-producing only) based on PMID 24415726"
- L-Aspartic acid (Asp-L) → CO2 + beta-Alanine (Ala-beta) in the cytosol. Archaeal L-aspartate 1-carboxy-lyase (ADC) (EC 4.1.1.11), encoded by PF1159. PMID 24415726. "change this reaction from bidirectional to mon-directional (CO2-producing only) based on PMID 24415726"

"Purine metabolism"
- ATP + GMP ⇌ ADP + GDP in the cytosol. ATP:GMP phosphotransferase (EC 2.7.4.8), no gene assigned. "Gapfilling reaction when check GTP(C00044)"

"Pyruvate metabolism"
- H2O + CO2 + Phosphoenolpyruvate (PEP) → Phosphate + Oxaloacetate (Oaa) in the cytosol. Archaeal phosphoenolpyruvate carboxylases (EC 4.1.1.31), encoded by PF1975. PMID 15262949.

"Central carbon metabolism, Citrate cycle, Glyoxylate and dicarboxylate metabolism"
- Coenzyme A (CoA) + Citrate ⇌ H2O + Acetyl-CoA (AcCoA) + Oxaloacetate (Oaa) in the cytosol. Citrate synthase (CS) (EC 2.3.3.1), encoded by PF0203. PMID 19520720, 8532683. "(pro-S)-carboxymethyl-forming (ec 2.3.3.1)"

"Glycine and Theronine metaboism"
- Acetyl-CoA (AcCoA) + L-Glycine (Gly-L) ⇌ Coenzyme A (CoA) + L-2-Amino-3-oxobutanoic acid (AOB) in the cytosol. Acetyl-CoA:glycine C-acetyltransferase (Kbl) (EC 2.3.1.29), encoded by PF0265. PMID 27857065.
- NAD + L-Threonine (Thr-L) → NADH + Proton (H+) + L-2-Amino-3-oxobutanoic acid (AOB) in the cytosol. L-threonine:NAD+ oxidoreductase (Tdh) (EC 1.1.1.103), encoded by PF0991. PMID 27857065.

"Central carbon metabolism, Citrate cycle, amino acid degradation"
- ADP + Phosphate + Succinyl-CoA (SucCoA) → ATP + Coenzyme A (CoA) + Succinate in the cytosol. ADP-depedent Succinate:CoA synthetase (ACS3-A) (EC 6.2.1.13), encoded by PF1837 and PF0233. PMID 24669200.
- Phosphate + GDP + Succinyl-CoA (SucCoA) → Coenzyme A (CoA) + Succinate + GTP in the cytosol. GDP-dependent Succinate:CoA synthetase (ACS3-G) (EC 6.2.1.13), encoded by PF1787 and PF0233. PMID 24669200.

"Pyrimidine metabolism"
- H2O + CMP → alpha-D-Ribose 5-phosphate (R5P) + Cytosine in the cytosol. Cytidine-5-monophosphate phosphoribohydrolase (EC 3.2.2.10), encoded by PF0166.
- NAD + (S)-Dihydroorotate ⇌ NADH + Proton (H+) + Orotate in the cytosol. (S)-dihydroorotate:NAD+ oxidoreductase (EC 1.3.1.14), encoded by PF1539.

"Monobactam biosynthesis, Sulfur metabolism"
- ATP + Sulfate → Diphosphate + Adenosine 5'-phosphosulfate in the cytosol. ATP:sulfate adenylyltransferase (EC 2.7.7.4), encoded by PF1221 and PF1220.

"Pyrimidine metabolism, Alanine, aspartate and glutamate metabolism"
- H2O + 2 ATP + L-Glutamine (Gln-L) + Proton (H+) + Bicarbonate → 2 ADP + Phosphate + L-Glutamic acid (Glu-L) + Carbamoyl phosphate (Cbp) in the cytosol. HCO3-:L-glutamine amido-ligase (ADP-forming, carbamate-phosphorylating) (EC 6.3.5.5), encoded by PF1714 and PF1713. PMID 19900465. "multi-step reaction (see R00256+R10948+R10949+R01395)"

"Glycine, serine and threonine metabolism, Methane metabolism, Carbon metabolism"
- H2O + O-Phospho-L-serine (Pser) → Phosphate + L-Serine (Ser-L) in the cytosol. Phosphoserine phosphatase (SerB) (EC 3.1.3.3), encoded by PF1921. PMID 27857065.

"Central carbon metabolism, Citrate cycle"
- NAD + Isocitrate ⇌ NADH + CO2 + 2-Oxoglutarate (Akg) + Proton (H+) in the cytosol. NAD-isocitrate dehydrogenase (EC 1.1.1.41), encoded by PF0202. PMID 12209263. "The literature clarified the preference of this enzyme in Pfu is NAD, different from the cannonical NADP-IDH identified in Ecoli, however KEGG annotated this gene as the NADP-IDH (1.1.1.42)."
- L-Malate ⇌ H2O + Fumarate in the cytosol. Fumarate (FumAB) (EC 4.2.1.2), encoded by PF1754 and PF1755. PMID 19520720. "PF1755 and PF1754 were shown to form a [4Fe\u20134S]-cluster containing heterodimeric enzyme, able to catalyse the reversible hydratation of fumarate."

"Glyoxylate and dicarboxylate metabolism"
- NAD + Glycolate ⇌ NADH + Glyoxylate + Proton (H+) in the cytosol. Glycolate:NAD+ oxidoreductase (EC 1.1.1.26), encoded by PF0319.

"Alanine, aspartate and glutamate metabolism, Amino sugar and nucleotide sugar metabolism"
- L-Glutamine (Gln-L) + D-Fructose 6-phosphate (F6P) ⇌ L-Glutamic acid (Glu-L) + D-Glucosamine 6-phosphate in the cytosol. L-glutamine:D-fructose-6-phosphate isomerase (deaminating) (EC 2.6.1.16), encoded by PF0362 or PF0157.

"sulfur metabolism"
- Sulfur + Sulfite ⇌ Proton (H+) + Thiosulfate in the cytosol. non-enzymatic sulfur reaction, no gene assigned.

"Cysteine and methionine metabolism, One carbon pool by folate"
- L-Homocysteine + 5-Methyltetrahydrofolate ⇌ L-Methionine (Met-L) + 5,6,7,8-Tetrahydrofolate (THF) in the cytosol. Homocysteine methyltransferase (Methionine synthase) (MetE) (EC 2.1.1.13), encoded by PF1269. PMID 10469143.

"Galactose metabolism, Amino sugar and nucleotide sugar metabolism"
- ATP + alpha-D-Galactose ⇌ ADP + alpha-D-Galactose 1-phosphate in the cytosol. ATP:alpha-D-galactose 1-phosphotransferase (EC 2.7.1.6), encoded by PF0445.
- UDPglucose + alpha-D-Galactose 1-phosphate ⇌ UDP galactose + D-Glucose 1-phosphate (G1P) in the cytosol. UDP-glucose:alpha-D-galactose-1-phosphate uridylyltransferase (EC 2.7.7.12), encoded by PF0441.

"Glycan biosynthesis"
- UDP-N-acetyl-D-glucosamine + Dolichyl phosphate ⇌ UMP + N-Acetyl-D-glucosaminyldiphosphodolichol in the cytosol. UDP-N-acetyl-D-glucosamine:dolichyl-phosphate N-acetyl-D-glucosamine phosphotransferase (EC 2.7.8.15), encoded by PF0394.
- GDP-D-mannose + Dolichyl phosphate ⇌ GDP + Dolichyl phosphate D-mannose in the cytosol. GDP mannose:dolichyl-phosphate O-beta-D-mannosyltransferase (EC 2.4.1.83), encoded by PF1606.

"Central carbon metabolism, Pentose phosphate pathway, Nucleotide metabolism, Purine metabolism"
- alpha-D-Ribose 1-phosphate (R1P) ⇌ alpha-D-Ribose 5-phosphate (R5P) in the cytosol. D-Ribose 1,5-phosphomutase (EC 5.4.2.2, 5.4.2.7), encoded by PF0588.

"Arginine biosynthesis, Alanine, aspartate and glutamate metabolism"
- ATP + L-Aspartic acid (Asp-L) + L-Citrulline (Clt) ⇌ Diphosphate + AMP + N-(L-Arginino)succinate in the cytosol. L-Citrulline:L-aspartate ligase (AMP-forming) (EC 6.3.4.5), encoded by PF0207.
- N-(L-Arginino)succinate ⇌ L-Arginine (Arg-L) + Fumarate in the cytosol. 2-(Nomega-L-arginino)succinate arginine-lyase (fumarate-forming) (EC 4.3.2.1), encoded by PF0208.

"Branch-chain amino acids metabolism, Valine, leucine and isoleucine metabolism, Pyruvate metabolism"
- H2O + Acetyl-CoA (AcCoA) + 2-Oxoisovalerate (OxoIV) → Coenzyme A (CoA) + 3-Carboxy-3-hydroxy-4-methylpentanoate in the cytosol. 2-Isopropylmalate synthase (LeuA) (EC 2.3.3.13), encoded by PF0941 or PF0937 or PF1678. PMID 17767731. "PF0937 and PF0941 are homologs to PF1678"

"Pantothenate and CoA biosynthesis"
- 2-Dehydropantoate (DHPA) ⇌ Formaldehyde (FA) + 2-Oxoisovalerate (OxoIV) in the cytosol. 2-dehydropantoate formaldehyde-lyase (3-methyl-2-oxobutanoate-forming) (EC 2.1.2.11, 4.1.2.12), encoded by PF1143. PMID 23941541. "KPHMT have activity for the recombinant TK0363 protein (Tk\u2010KPHMT) with 2\u2010oxoisovalerate and N5, N10\u2010methylenetetrahydrofolate (as R01226) or formaldehyde (as R01216) at 85\u00b0C in Thermococcus kodakarensis."
- H2O + 2-Oxoisovalerate (OxoIV) + 5,10-Methylenetetrahydrofolate (MLTHF) ⇌ 5,6,7,8-Tetrahydrofolate (THF) + 2-Dehydropantoate (DHPA) in the cytosol. Ketopantoate hydroxymethyltransferase (KPHMT) (EC 2.1.2.11), encoded by PF1143. PMID 23941541. "KPHMT have activity for the recombinant TK0363 protein (Tk\u2010KPHMT) with 2\u2010oxoisovalerate and N5, N10\u2010methylenetetrahydrofolate (as R01226) or formaldehyde (as R01216) at 85\u00b0C in Thermococcus kodakarensis."

"One carbon pool by folate"
- NAD + 5-Methyltetrahydrofolate ⇌ NADH + Proton (H+) + 5,10-Methylenetetrahydrofolate (MLTHF) in the cytosol. 5-methyltetrahydrofolate:NAD+ oxidoreductase (EC 1.5.1.20), no gene assigned. "This reaction were needed to convert C00143 to C00440. C00440 is the essential cofactor for the methionine synthesis reaction R00946. This function can use various reducing cofactor, such as NADH (R07168), NADPH (R01224) or Fdred (R01217)."
- NAD + 5,10-Methylenetetrahydrofolate (MLTHF) ⇌ NADH + 5,10-Methenyltetrahydrofolate in the cytosol. 5,10-methylenetetrahydrofolate:NAD+ oxidoreductase (EC 1.5.1.5), no gene assigned. "to fill the gap in one carbon folate pool, for the production of C00445."

"Central carbon metabolism, Citrate cycle, Glyoxylate and dicarboxylate metabolism, Carbon fixation pathways in prokaryotes"
- Citrate → H2O + cis-Aconitate in the cytosol. Citrate hydrolyase (Aconitase) (EC 4.2.1.3), encoded by PF0201. PMID 19520720. "The aconitase PF0201 contained an Fe\u2013S cluster, and catalysed the conversion from citrate to isocitrate."
- H2O + cis-Aconitate → Isocitrate in the cytosol. Isocitrate synthase (Aconitase) (EC 4.2.1.3), encoded by PF0201. PMID 19520720. "The aconitase PF0201 contained an Fe\u2013S cluster, and catalysed the conversion from citrate to isocitrate."

"Valine, leucine and isoleucine biosynthesis"
- (2S)-2-Isopropyl-3-oxosuccinate → CO2 + 4-Methyl-2-oxopentanoate in the cytosol. Spontaneous 4-methyl-2-oxopentanoate carboxylation, no gene assigned. PMID 17449626. "change its direction from bidirectional to monodirectional (CO2 producing only) based on PMID 17449626"

"Aromatic amino acid biosynthesis, Phenylalanine, tyrosine and tryptophan biosynthesis, Novobiocin biosynthesis"
- NAD + Prephenate ⇌ NADH + CO2 + Proton (H+) + 3-(4-Hydroxyphenyl)pyruvate in the cytosol. Prephenate dehydrogenase (PDH) (EC 1.3.1.12), encoded by PF1704 or PF1703. PMID 15803651, 18086209. "PF1704 may be a paralog of PF1703 with identity of 0.36."

"Nucleotide metabolism, DMSO reduction"
- NADPH + Proton (H+) + Oxidized thioredoxin → NADP + Reduced thioredoxin in the cytosol. NADPH:oxidized-thioredoxin oxidoreductase (TrxR) (EC 1.8.1.9), encoded by PF1422. PMID 26727899.

"Lysine degradation"
- H2O + (S)-2,3,4,5-Tetrahydropyridine-2-carboxylate ⇌ L-2-Aminoadipate 6-semialdehyde in the cytosol. (S)-2-amino-6-oxohexanoate hydro-lyase (spontaneous), no gene assigned.

"Styrene degradation"
- H2O + 2-Phenylacetamide → Ammonia + Phenylacetic acid in the cytosol. 2-phenylacetamide amidohydrolase (EC 3.5.1.4), encoded by PF1099.
- H2O + Acrylamide → Ammonia + Acrylic acid in the cytosol. AMID5 (EC 3.5.1.4), encoded by PF1099.

"Butanoate metabolism"
- NADPH + Proton (H+) + Acetoin → NADP + 2,3-Butanediol in the cytosol. Thermococcus guaymasensis secondary alcohol dehydrogenase (sADH) (EC 1.1.1.4), encoded by Tg_sADH. PMID 21515780.

"Coenzyme A Biosynthesis, Pantothenate and CoA biosynthesis"
- ATP + Pantetheine 4'-phosphate → Diphosphate + Dephospho-CoA in the cytosol. ATP:pantetheine-4-phosphate adenylyltransferase (EC 2.7.7.3), encoded by PF1084.

"Tryptophan metabolism"
- H2O + (Indol-3-yl)acetamide → Ammonia + Indole-3-acetate in the cytosol. Indole-3-acetamide amidohydrolase (EC 3.5.1.4, 3.5.1.-), encoded by PF1099.

"Methionine Metabolism"
- ATP + L-Methionine (Met-L) + tRNA(Met) ⇌ Diphosphate + AMP + L-Methionyl-tRNA (Met) in the cytosol. L-Methionine:tRNAMet ligase (AMP-forming) (EC 6.1.1.10), encoded by PF1030.
- ADP + Phosphate + Thioglycolyl-CoA → ATP + Coenzyme A (CoA) + Thioglycolate in the cytosol. ADP-dependent Thioglycolate:CoA synthetase (ACS1-A, ACS5-A) (EC 6.2.1.13), encoded by PF1837 and (PF1838 or PF1540). PMID 24669200.

"Amino Acid Metabolism"
- S-Adenosyl-L-methionine (SAM) + 2-(3-Carboxy-3-aminopropyl)-L-histidine ⇌ S-Adenosyl-L-homocysteine + 2-[3-Carboxy-3-(methylammonio)propyl]-L-histidine in the cytosol. S-Adenosyl-L-methionine:2-(3-carboxy-3-aminopropyl)-L-histidine methyltransferase (EC 2.1.1.98), encoded by PF0595.

"Tyrosine metabolism"
- NAD + 3,4-Dihydroxyphenylethyleneglycol ⇌ NADH + Proton (H+) + 3,4-Dihydroxymandelaldehyde in the cytosol. 3,4-dihydroxyphenylethyleneglycol:NAD+ oxidoreductase (EC 1.1.1.1), encoded by PF0608 and PF0075.

"Selenocompound metabolism"
- ATP + Selenate ⇌ Diphosphate + Adenylylselenate in the cytosol. ATP:selenate adenylyltransferase (EC 2.7.7.4), encoded by PF1221 and PF1220.

"Ubiquinone and other terpenoid-quinone biosynthesis"
- S-Adenosyl-L-methionine (SAM) + 2-Hexaprenyl-6-methoxy-1,4-benzoquinone ⇌ S-Adenosyl-L-homocysteine + 2-Hexaprenyl-3-methyl-6-methoxy-1,4-benzoquinone in the cytosol. rxn03391 (EC 2.1.1.201), encoded by PF0728.
- S-Adenosyl-L-methionine (SAM) + 2-Phytyl-1,4-naphthoquinone → S-Adenosyl-L-homocysteine + Phylloquinone in the cytosol. rxn04674 (EC 2.1.1.163), encoded by PF0728. "demethylphylloquinone methyltransferase; MenG UbiE"

["Ubiquinone and other terpenoid-quinone biosynthesis", "Biosynthesis of secondary metabolites"]
- S-Adenosyl-L-methionine (SAM) + 2-Octaprenyl-6-methoxy-1,4-benzoquinone ⇌ S-Adenosyl-L-homocysteine + 2-Octaprenyl-3-methyl-6-methoxy-1,4-benzoquinone in the cytosol. R04990 (EC 2.1.1.201), encoded by PF0728.

"Valine, leucine and isoleucine degradation"
- NAD + (S)-3-Hydroxyisobutyrate ⇌ NADH + Proton (H+) + (S)-Methylmalonate semialdehyde in the cytosol. 3-Hydroxy-2-methylpropanoate:NAD+ oxidoreductase (EC 1.1.1.31), encoded by PF0716.

"Aminobenzoate degradation"
- H2O + Benzamide ⇌ Ammonia + Benzoate in the cytosol. Acylamide aminohydrolase (EC 3.5.1.4), encoded by PF1099.

"Naphthalene degradation"
- NAD + 1-Hydroxymethylnaphthalene → NADH + Proton (H+) + 1-Naphthaldehyde in the cytosol. 1-hydroxymethylnaphthalene:NAD+ oxidoreductase (EC 1.1.1.1), encoded by PF0608 and PF0075.
- NAD + (2-Naphthyl)methanol → NADH + Proton (H+) + 2-Naphthaldehyde in the cytosol. (2-naphthyl)methanol:NAD+ oxidoreductase (EC 1.1.1.1), encoded by PF0608 and PF0075.

"Sulfur metabolism"
- AMP + Sulfite + Oxidized thioredoxin ⇌ Adenosine 5'-phosphosulfate + Reduced thioredoxin in the cytosol. AMP,sulfite:thioredoxin-disulfide oxidoreductase, encoded by PF1952.

"Nucleotide metabolism, Purine Metabolism"
- ATP + Proton (H+) + Bicarbonate + 5-amino-1-(5-phospho-D-ribosyl)imidazole → ADP + Phosphate + 5-Carboxyamino-1-(5-phospho-D-ribosyl)imidazole in the cytosol. 5-amino-1-(5-phospho-D-ribosyl)imidazole:carbon-dioxide ligase (ADP-forming) (EC 6.3.4.18), encoded by PF0426.

"Methane metabolism"
- H2O + Formylmethanofuran ⇌ Formate (For) + Methanofuran in the cytosol. rxn07849 (EC 1.2.7.12), encoded by PF0913.

"Vitamin and cofactor biosynthesis, Riboflavin metabolism"
- NADH + Flavin adenine dinucleotide oxidized (FAD) + Proton (H+) ⇌ NAD + Flavin adenine dinucleotide reduced (FADH2) in the cytosol. FADH2:NAD+ oxidoreductase (EC 1.5.1.36, 1.5.1.37, 1.5.1.45), no gene assigned. "to fill the gap of producing FADH2."

"Monobactam biosynthesis, Lysine biosynthesis"
- Pyruvate (Pyr) + L-Aspartate 4-semialdehyde → H2O + (2S,4S)-4-Hydroxy-2,3,4,5-tetrahydrodipicolinate in the cytosol. L-aspartate-4-semialdehyde hydro-lyase [adding pyruvate and cyclizing (EC 4.3.3.7), encoded by PF0657.

"Lipoic acid metabolism"
- ATP + Apoprotein + (R)-Lipoate ⇌ Diphosphate + AMP + Protein N6-(lipoyl)lysine in the cytosol. lipoyl-carrier protein]-L-lysine:lipoate ligase (AMP-forming) (EC 6.3.1.20), encoded by PF1374.

"Arginine Metabolism"
- Urea [cytosol] ⇌ Urea [extracellular space]. non-enzymatic urea transporter, no gene assigned. "urea can go out of the cell"

"Acetoin production"
- (S)-2-Acetolactate → CO2 + Acetoin in the cytosol. Spontaneous Acetoin production from acetolactate, no gene assigned. PMID 26721637. "production confirmed based on experimental data in PMID 26721637"

"Cysteine and Cysteine and methionine metabolism"
- 2-Oxoglutarate (Akg) + L-Cysteine (Cys-L) ⇌ L-Glutamic acid (Glu-L) + Mercaptopyruvate in the cytosol. L-Cysteine:2-oxoglutarate aminotransferase (BcAT) (EC 2.6.1.-), encoded by PF0121. PMID 24687296.

"Lipid Cell Wall Metabolism"
- H2O + 2,3-di-O-geranyl-sn-glycerol-1-phospho-3’-sn-glycerol phosphate ⇌ Phosphate + 2,3-di-O-geranyl-sn-glycerol-1-phospho-3’-sn-glycerol in the cytosol. digeranyl-sn-glycerol-1-phospho-3'-sn-glycerol phosphatase, no gene assigned.

"Energy Metabolism"
- NADH + 2 NADP + Proton (H+) + 2 Reduced ferredoxin (2[4Fe-4S]) (Fdred) → NAD + 2 NADPH + 2 Oxidized ferredoxin (2[4Fe-4S]) (Fdox) in the cytosol. Bifunctional NADH-denpendent ferredoxin NADP oxidoreductase I (NfnI), encoded by PF1328 and PF1327. PMID 28705933.